Organism: Drosophila melanogaster
Category: Metabolite Pathway / Metabolic

Summary:
A triglyceride (TG, triacylglycerol, TAG, or triacylglyceride) is an ester derived from glycerol and three fatty acids. Triglycerides are the main constituents of body fat in humans and other animals, as well as vegetable fat (Wikipedia). De novo biosynthesis of triglycerides is also known as the phosphatidic acid pathway. All membrane-localized enzymes are coloured dark green in the image. First, dihydroxyacetone phosphate (or glycerone phosphate) from glycolysis is used by the cytoplasmic enzyme glycerol-3-phosphate dehydrogenase [NAD(+)] to synthesize sn-glycerol 3-phosphate. Second, the mitochondrial outer membrane enzyme glycerol-3-phosphate acyltransferase esterifies an acyl-group to the sn-1 position of sn-glycerol 3-phosphate to form 1-acyl-sn-glycerol 3-phosphate (lysophosphatidic acid or LPA). The next three steps are localized to the endoplasmic reticulum membrane. The enzyme 1-acyl-sn-glycerol-3-phosphate acyltransferase converts LPA into phosphatidic acid (1,2-diacyl-sn-glycerol 3-phosphate) by esterifying an acyl-group to the sn-2 position of the glycerol backbone. Next, phosphatidate phosphatase catalyzes the conversion of phosphatidic acid into diacylglycerol. Last, the enzyme diacylglycerol O-acyltransferase synthesizes triacylglycerol from diacylglycerol and a fatty acyl-CoA.

Steps:
1. NADH + Dihydroxyacetone phosphate + Hydrogen Ion => NAD + Glycerol 3-phosphate; catalyst: Glycerol-3-phosphate dehydrogenase [NAD(+)], cytoplasmic (Gpdh)
2. Stearoyl-CoA + Glycerol 3-phosphate => Coenzyme A + LPA(18:0/0:0); catalyst: BcDNA.GH07066 (mino)
3. Transport: LPA(18:0/0:0) [Mitochondrial Outer Membrane] => LPA(18:0/0:0) [Endoplasmic Reticulum Membrane]
4. LPA(18:0/0:0) + Stearidonoyl-CoA => Coenzyme A + PA(18:0/18:4(6Z,9Z,12Z,15Z)); catalyst: 1-acyl-sn-glycerol-3-phosphate acyltransferase (Agpat1)
5. Water + PA(18:0/18:4(6Z,9Z,12Z,15Z)) => DG(18:0/18:4(6Z,9Z,12Z,15Z)/0:0) + Phosphate; catalyst: Phosphatidate phosphatase (wun)
6. Arachidonyl-CoA + DG(18:0/18:4(6Z,9Z,12Z,15Z)/0:0) => Coenzyme A + TG(18:0/18:4(6Z,9Z,12Z,15Z)/20:4(5Z,8Z,11Z,14Z)); catalyst: O-acyltransferase (CG8112)

Linked pathways:
Glycolysis via Dihydroxyacetone phosphate

Proteins:
Putative phosphatidate phosphatase (wun, Q9V576); BcDNA.GH07066 (mino, Q9Y137); O-acyltransferase (CG8112, Q8MYW9); 1-acyl-sn-glycerol-3-phosphate acyltransferase (Agpat1, Q9VYJ4); Glycerol-3-phosphate dehydrogenase [NAD(+)], cytoplasmic (Gpdh, Q9VML0)

Metabolites:
Arachidonyl-CoA; Coenzyme A; DG(18:0/18:4(6Z,9Z,12Z,15Z)/0:0); Dihydroxyacetone phosphate; Glycerol 3-phosphate; Hydrogen Ion; LPA(18:0/0:0); NAD; NADH; PA(18:0/18:4(6Z,9Z,12Z,15Z)); Phosphate; Stearidonoyl-CoA; Stearoyl-CoA; TG(18:0/18:4(6Z,9Z,12Z,15Z)/20:4(5Z,8Z,11Z,14Z)); Water

References:
PMID 8944226, PMID 21676256, PMID 21985965, PMID 10731132, PMID 12537568, PMID 12537572, PMID 8985246

Pathway: De Novo Triacylglycerol Biosynthesis TG(18:0/18:4(6Z,9Z,12Z,15Z)/20:4(5Z,8Z,11Z,14Z)) (SMP0096070, PW097093)